iJO1366 (lolmomarchal/BMI_206_project): genome-scale metabolic model of Escherichia coli str. K-12 substr. MG1655
File iJO1366.biggr.sbml.gz in the GitHub repository lolmomarchal/BMI_206_project.

The model has 2583 reactions, 1805 metabolites and 1366 genes. Metabolites by compartment: cytoplasm 1039, periplasm 442, extracellular 324.

Subsystems (reactions, genes):
- Transport, Inner Membrane: 332, 248
- Exchange and demand reactions: 330, 0
- Transport, Outer Membrane Porin: 270, 7
- Glycerophospholipid Metabolism: 246, 24
- Cofactor and Prosthetic Group Biosynthesis: 219, 179
- Alternate Carbon Metabolism: 195, 178
- Nucleotide Salvage Pathway: 140, 78
- Cell Envelope Biosynthesis: 134, 53
- Inorganic Ion Transport and Metabolism: 112, 82
- Lipopolysaccharide Biosynthesis / Recycling: 71, 56
- Oxidative Phosphorylation: 52, 99
- Transport, Outer Membrane: 46, 24
- Membrane Lipid Metabolism: 41, 15
- Arginine and Proline Metabolism: 40, 41
- Murein Recycling: 38, 29
- Unassigned: 27, 34
- Purine and Pyrimidine Biosynthesis: 25, 22
- Tyrosine, Tryptophan, and Phenylalanine Metabolism: 23, 24
- tRNA Charging: 22, 24
- Glycolysis/Gluconeogenesis: 22, 33
- Threonine and Lysine Metabolism: 19, 20
- Valine, Leucine, and Isoleucine Metabolism: 16, 15
- Methionine Metabolism: 15, 15
- Murein Biosynthesis: 15, 10
- Citric Acid Cycle: 14, 22
- Glycine and Serine Metabolism: 14, 15
- Nitrogen Metabolism: 13, 16
- Cysteine Metabolism: 13, 25
- Pentose Phosphate Pathway: 12, 15
- Pyruvate Metabolism: 10, 39
- Histidine Metabolism: 10, 9
- Methylglyoxal Metabolism: 9, 8
- Alanine and Aspartate Metabolism: 9, 12
- Folate Metabolism: 9, 10
- Anaplerotic Reactions: 8, 10
- Glutamate Metabolism: 6, 11
- Glyoxylate Metabolism: 4, 4
- Reactions with no subsystem: 2, 0

Biomass reaction Biomass reaction: 0.000223 (6R)-10-formyltetrahydrofolate(2-) [cytoplasm] + 0.000223 2-demethylmenaquinol-8 [cytoplasm] + 2.5e-05 di-mu-sulfido-diiron(2+) [cytoplasm] + 0.000248 tetra-mu3-sulfido-tetrairon(2+) [cytoplasm] + 0.000223 5-Methyltetrahydrofolate [cytoplasm] + 0.000279 acetyl-CoA(4-) [cytoplasm] + 0.000223 cobamamide [cytoplasm] + 0.499149 L-alanine [cytoplasm] + 0.000223 (S)-S-adenosyl-L-methionine [cytoplasm] + 0.28742 L-argininium(1+) [cytoplasm] + 0.234232 L-asparagine [cytoplasm] + 0.234232 L-aspartate(1-) [cytoplasm] + 54.12 ATP(4-) [cytoplasm] + 0.000116 Bis-molybdopterin guanine dinucleotide [cytoplasm] + 2e-06 biotinate [cytoplasm] + 0.004952 calcium(2+) [cytoplasm] + 0.000223 chorismate(2-) [cytoplasm] + 0.004952 chloride [cytoplasm] + 0.000168 coenzyme A(4-) [cytoplasm] + 2.4e-05 cobalt(2+) [cytoplasm] + 0.129799 CTP(4-) [cytoplasm] + 0.000674 copper(2+) [cytoplasm] + 0.088988 L-cysteine zwitterion [cytoplasm] + 0.024805 dATP(4-) [cytoplasm] + 0.025612 dCTP(4-) [cytoplasm] + 0.025612 dGTP(4-) [cytoplasm] + 0.024805 dTTP(4-) [cytoplasm] + 0.000223 enterobactin [cytoplasm] + 0.000223 Flavin adenine dinucleotide oxidized [cytoplasm] + 0.006388 iron(2+) [cytoplasm] + 0.007428 iron(3+) [cytoplasm] + 0.255712 L-glutamine [cytoplasm] + 0.255712 L-glutamate(1-) [cytoplasm] + 0.595297 glycine [cytoplasm] + 0.154187 Glycogen [cytoplasm] + 0.000223 glutathionate(1-) [cytoplasm] + 0.209121 GTP(4-) [cytoplasm] + 48.7529 water [cytoplasm] + 0.000223 ferroheme o(2-) [cytoplasm] + 0.092056 L-histidine zwitterion [cytoplasm] + 0.282306 L-isoleucine zwitterion [cytoplasm] + 0.18569 potassium(1+) [cytoplasm] + 0.437778 L-leucine zwitterion [cytoplasm] + 3e-06 Lipoate (protein bound) [cytoplasm] + 0.333448 L-lysinium(1+) [cytoplasm] + 3.1e-05 malonyl-CoA(5-) [cytoplasm] + 0.149336 L-methionine [cytoplasm] + 0.008253 magnesium(2+) [cytoplasm] + 0.000223 (6R)-5,10-methylenetetrahydrofolate(2-) [cytoplasm] + 0.000658 manganese(2+) [cytoplasm] + 7e-06 molybdate [cytoplasm] + 7e-06 Molybdopterin cytosine dinucleotide [cytoplasm] + 7e-06 Molybdopterin guanine dinucleotide [cytoplasm] + 0.000223 menaquinol-8 [cytoplasm] + 0.001787 NAD(1-) [cytoplasm] + 4.5e-05 NADH(2-) [cytoplasm] + 0.000112 NADP(3-) [cytoplasm] + 0.000335 NADPH(4-) [cytoplasm] + 0.012379 ammonium [cytoplasm] + 0.000307 nickel(2+) [cytoplasm] + 0.012366 1,2-dihexadecanoyl-sn-glycero-3-phosphoethanolamine zwitterion [cytoplasm] + 0.009618 Phosphatidylethanolamine (dihexadec-9enoyl, n-C16:1) [cytoplasm] + 0.004957 Phosphatidylethanolamine (dioctadec-11-enoyl, n-C18:1) [cytoplasm] + 0.005707 Phosphatidylglycerol (dihexadecanoyl, n-C16:0) [cytoplasm] + 0.004439 Phosphatidylglycerol (dihexadec-9-enoyl, n-C16:1) [cytoplasm] + 0.002288 Phosphatidylglycerol (dioctadec-11-enoyl, n-C18:1) [cytoplasm] + 0.180021 L-phenylalanine zwitterion [cytoplasm] + 0.000223 ferroheme b(2-) [cytoplasm] + 0.214798 L-proline [cytoplasm] + 0.03327 1,4-butanediammonium [cytoplasm] + 0.000223 pyridoxal 5'-phosphate(2-) [cytoplasm] + 0.000223 ubiquinol-8 [cytoplasm] + 0.000223 riboflavin [cytoplasm] + 0.209684 L-serine [cytoplasm] + 0.000223 siroheme(8-) [cytoplasm] + 0.004126 sulfate [cytoplasm] + 0.006744 spermidine(3+) [cytoplasm] + 9.8e-05 succinyl-CoA(5-) [cytoplasm] + 0.000223 (6S)-5,6,7,8-tetrahydrofolate(2-) [cytoplasm] + 0.000223 thiamine(1+) diphosphate(3-) [cytoplasm] + 0.246506 L-threonine zwitterion [cytoplasm] + 0.055234 L-tryptophan zwitterion [cytoplasm] + 0.133993 L-tyrosine [cytoplasm] + 5.5e-05 ditrans,polycis-undecaprenyl diphosphate(3-) [cytoplasm] + 0.140101 UTP(4-) [cytoplasm] + 0.411184 L-valine zwitterion [cytoplasm] + 0.000324 zinc(2+) [cytoplasm] + 0.008151 Core oligosaccharide lipid A [extracellular] + 0.002944 Cardiolipin (tetrahexadecanoyl, n-C16:0) [periplasm] + 0.00229 Cardiolipin (tetrahexadec-9-enoyl, n-C16:1) [periplasm] + 0.00118 Cardiolipin (tetraoctadec-11-enoyl, n-C18:1) [periplasm] + 0.001345 Two linked disacharide tripeptide murein units (uncrosslinked, middle of chain) [periplasm] + 0.000605 Two disacharide linked murein units, tripeptide crosslinked tetrapeptide (A2pm->D-ala) (middle of chain) [periplasm] + 0.005381 Two linked disacharide tetrapeptide murein units (uncrosslinked, middle of chain) [periplasm] + 0.005448 Two disacharide linked murein units, tetrapeptide corsslinked tetrapeptide (A2pm->D-ala) (middle of chain) [periplasm] + 0.000673 Three disacharide linked murein units (tetrapeptide crosslinked tetrapeptide (A2pm->D-ala) & tetrapeptide corsslinked tetrapeptide (A2pm->D-ala)) (middle of chain) [periplasm] + 0.031798 1,2-dihexadecanoyl-sn-glycero-3-phosphoethanolamine zwitterion [periplasm] + 0.024732 Phosphatidylethanolamine (dihexadec-9enoyl, n-C16:1) [periplasm] + 0.012747 Phosphatidylethanolamine (dioctadec-11-enoyl, n-C18:1) [periplasm] + 0.004892 Phosphatidylglycerol (dihexadecanoyl, n-C16:0) [periplasm] + 0.003805 Phosphatidylglycerol (dihexadec-9-enoyl, n-C16:1) [periplasm] + 0.001961 Phosphatidylglycerol (dioctadec-11-enoyl, n-C18:1) [periplasm] => 53.95 ADP(3-) [cytoplasm] + 53.95 hydron [cytoplasm] + 53.9459 hydrogenphosphate [cytoplasm] + 0.749831 diphosphate(3-) [cytoplasm]

Biomass reaction Biomass reaction: 0.000223 (6R)-10-formyltetrahydrofolate(2-) [cytoplasm] + 2.6e-05 di-mu-sulfido-diiron(2+) [cytoplasm] + 0.000223 3-(all-trans-octaprenyl)benzene-1,2-diol [cytoplasm] + 0.00026 tetra-mu3-sulfido-tetrairon(2+) [cytoplasm] + 0.513689 L-alanine [cytoplasm] + 0.000223 (S)-S-adenosyl-L-methionine [cytoplasm] + 0.295792 L-argininium(1+) [cytoplasm] + 0.241055 L-asparagine [cytoplasm] + 0.241055 L-aspartate(1-) [cytoplasm] + 54.1248 ATP(4-) [cytoplasm] + 0.000122 Bis-molybdopterin guanine dinucleotide [cytoplasm] + 2e-06 biotinate [cytoplasm] + 0.005205 calcium(2+) [cytoplasm] + 0.005205 chloride [cytoplasm] + 0.000576 coenzyme A(4-) [cytoplasm] + 2.5e-05 cobalt(2+) [cytoplasm] + 0.133508 CTP(4-) [cytoplasm] + 0.000709 copper(2+) [cytoplasm] + 0.09158 L-cysteine zwitterion [cytoplasm] + 0.026166 dATP(4-) [cytoplasm] + 0.027017 dCTP(4-) [cytoplasm] + 0.027017 dGTP(4-) [cytoplasm] + 0.026166 dTTP(4-) [cytoplasm] + 0.000223 Flavin adenine dinucleotide oxidized [cytoplasm] + 0.006715 iron(2+) [cytoplasm] + 0.007808 iron(3+) [cytoplasm] + 0.26316 L-glutamine [cytoplasm] + 0.26316 L-glutamate(1-) [cytoplasm] + 0.612638 glycine [cytoplasm] + 0.215096 GTP(4-) [cytoplasm] + 48.6015 water [cytoplasm] + 0.094738 L-histidine zwitterion [cytoplasm] + 0.290529 L-isoleucine zwitterion [cytoplasm] + 0.195193 potassium(1+) [cytoplasm] + 0.450531 L-leucine zwitterion [cytoplasm] + 0.343161 L-lysinium(1+) [cytoplasm] + 0.153686 L-methionine [cytoplasm] + 0.008675 magnesium(2+) [cytoplasm] + 0.000223 (6R)-5,10-methylenetetrahydrofolate(2-) [cytoplasm] + 0.000691 manganese(2+) [cytoplasm] + 7e-06 molybdate [cytoplasm] + 0.001831 NAD(1-) [cytoplasm] + 0.000447 NADP(3-) [cytoplasm] + 0.013013 ammonium [cytoplasm] + 0.000323 nickel(2+) [cytoplasm] + 0.017868 1,2-dihexadecanoyl-sn-glycero-3-phosphoethanolamine zwitterion [cytoplasm] + 0.054154 Phosphatidylethanolamine (dihexadec-9enoyl, n-C16:1) [cytoplasm] + 0.185265 L-phenylalanine zwitterion [cytoplasm] + 0.000223 ferroheme b(2-) [cytoplasm] + 0.221055 L-proline [cytoplasm] + 0.000223 pyridoxal 5'-phosphate(2-) [cytoplasm] + 0.000223 riboflavin [cytoplasm] + 0.215792 L-serine [cytoplasm] + 0.000223 siroheme(8-) [cytoplasm] + 0.004338 sulfate [cytoplasm] + 0.000223 (6S)-5,6,7,8-tetrahydrofolate(2-) [cytoplasm] + 0.000223 thiamine(1+) diphosphate(3-) [cytoplasm] + 0.253687 L-threonine zwitterion [cytoplasm] + 0.056843 L-tryptophan zwitterion [cytoplasm] + 0.137896 L-tyrosine [cytoplasm] + 5.5e-05 ditrans,polycis-undecaprenyl diphosphate(3-) [cytoplasm] + 0.144104 UTP(4-) [cytoplasm] + 0.423162 L-valine zwitterion [cytoplasm] + 0.000341 zinc(2+) [cytoplasm] + 0.019456 (KDO)2-lipid IVA(6-) [extracellular] + 0.013894 Two disacharide linked murein units, pentapeptide crosslinked tetrapeptide (A2pm->D-ala) (middle of chain) [periplasm] + 0.045946 1,2-dihexadecanoyl-sn-glycero-3-phosphoethanolamine zwitterion [periplasm] + 0.02106 Phosphatidylethanolamine (dihexadec-9enoyl, n-C16:1) [periplasm] => 53.95 ADP(3-) [cytoplasm] + 53.95 hydron [cytoplasm] + 53.9457 hydrogenphosphate [cytoplasm] + 0.773903 diphosphate(3-) [cytoplasm]